Plant polysaccharide degradation in Escherichia coli SCI 07
Subsystem of AGORA2 Escherichia coli SCI 07, a genome-scale metabolic model of Escherichia coli SCI 07, version 2.01. It holds 3 reactions and 1 gene.

1. a-galactosidase (melibiose) (GALS3), EC 3.2.1.22
   H2O + Melibiose => D-Galactose + D-glucose  (cytosol)
   Genes: OQA_RS02945

2. a-galactosidase (stachyose) (STYSGH), EC 3.2.1.22
   H2O + Stachyose <=> D-Galactose + Raffinose  (cytosol)
   Genes: OQA_RS02945

3. Raffinose galactohydrolase (RAFGH), EC 3.2.1.22
   H2O + Raffinose => D-Galactose + Sucrose  (cytosol)
   Genes: OQA_RS02945